Metabolic pathways - Paenibacillus spongiae (part 2 of 8)
KEGG pathway pspn01100
Organism: Paenibacillus spongiae (Prokaryotes > Bacteria > Bacilli > Paenibacillus)
Genes are placed on KEGG's reference pathway by orthology. The organism may not use every step.

[Methionine salvage pathway (module M00034, complete in this genome)]
(10) 1,2-Dihydroxy-5-(methylthio)pent-1-en-3-one <=> 4-Methylthio-2-oxobutanoic acid. 1,2-Dihydroxy-5-(methylthio)pent-1-en-3-one + Oxygen <=> 4-Methylthio-2-oxobutanoic acid + Formate (R07364, EC 1.13.11.54). Catalysed by 1,2-dihydroxy-3-keto-5-methylthiopentene dioxygenase: L1F29_19665.
(11) 4-Methylthio-2-oxobutanoic acid => L-Methionine. L-Glutamine + 4-Methylthio-2-oxobutanoic acid <=> 2-Oxoglutaramate + L-Methionine (R12507, EC 2.6.1.117). Catalysed by L-glutamine---4-(methylsulfanyl)-2-oxobutanoate aminotransferase: L1F29_20390.

[Glycolysis (Embden-Meyerhof pathway), glucose => pyruvate (module M00001, complete in this genome)]
(1) alpha-D-Glucose <=> alpha-D-Glucose 6-phosphate. ATP + alpha-D-Glucose <=> ADP + alpha-D-Glucose 6-phosphate (R01786, EC 2.7.1.2). Catalysed by glucokinase: L1F29_01480, L1F29_02445, L1F29_10725, L1F29_21215, L1F29_27290.
(2) alpha-D-Glucose 6-phosphate <=> D-Fructose 6-phosphate. Reaction R13199 (L1F29_06330, L1F29_16800), as in step 9 of module M00004.
(3) D-Fructose 6-phosphate <=> D-Fructose 1,6-bisphosphate. ATP + D-Fructose 6-phosphate <=> ADP + D-Fructose 1,6-bisphosphate (R00756, EC 2.7.1.11). Catalysed by 6-phosphofructokinase 1: pfkA (L1F29_09005).
(4) D-Fructose 1,6-bisphosphate <=> Glycerone phosphate + D-Glyceraldehyde 3-phosphate (R01068, EC 4.1.2.13). Catalysed by fructose-bisphosphate aldolase, class I: L1F29_19910; fructose-bisphosphate aldolase, class II: fba (L1F29_01270), L1F29_03575, L1F29_22855.
(5) Glycerone phosphate <=> D-Glyceraldehyde 3-phosphate. D-Glyceraldehyde 3-phosphate <=> Glycerone phosphate (R01015, EC 5.3.1.1). Catalysed by triosephosphate isomerase (TIM): tpiA (L1F29_01540).
(6) D-Glyceraldehyde 3-phosphate <=> 3-Phospho-D-glyceroyl phosphate. D-Glyceraldehyde 3-phosphate + Orthophosphate + NAD+ <=> 3-Phospho-D-glyceroyl phosphate + NADH + H+ (R01061, EC 1.2.1.12, 1.2.1.59). Catalysed by glyceraldehyde 3-phosphate dehydrogenase (phosphorylating): gap (L1F29_01530); glyceraldehyde-3-phosphate dehydrogenase (NAD(P)+) (phosphorylating): gap (L1F29_13725). Alternatively: D-Glyceraldehyde 3-phosphate + Orthophosphate + NADP+ <=> 3-Phospho-D-glyceroyl phosphate + NADPH + H+ (R01063, EC 1.2.1.59). Catalysed by glyceraldehyde-3-phosphate dehydrogenase (NAD(P)+) (phosphorylating): gap.
(7) 3-Phospho-D-glyceroyl phosphate <=> 3-Phospho-D-glycerate. ATP + 3-Phospho-D-glycerate <=> ADP + 3-Phospho-D-glyceroyl phosphate (R01512, EC 2.7.2.3). Catalysed by phosphoglycerate kinase: L1F29_01535.
(8) 3-Phospho-D-glycerate <=> 2-Phospho-D-glycerate. 2-Phospho-D-glycerate <=> 3-Phospho-D-glycerate (R01518, EC 5.4.2.11, 5.4.2.12). Catalysed by 2,3-bisphosphoglycerate-dependent phosphoglycerate mutase: L1F29_26945, L1F29_29165; 2,3-bisphosphoglycerate-independent phosphoglycerate mutase: gpmI (L1F29_01545).
(9) 2-Phospho-D-glycerate <=> Phosphoenolpyruvate. 2-Phospho-D-glycerate <=> Phosphoenolpyruvate + H2O (R00658, EC 4.2.1.11). Catalysed by enolase 1/2/3: eno (L1F29_01550).
(10) Phosphoenolpyruvate <=> Pyruvate. ATP + Pyruvate <=> ADP + Phosphoenolpyruvate (R00200, EC 2.7.1.40). Catalysed by pyruvate kinase: pyk (L1F29_08785).

[Histidine biosynthesis, PRPP => histidine (module M00026, complete in this genome)]
(1) 5-Phospho-alpha-D-ribose 1-diphosphate <=> 1-(5-Phospho-D-ribosyl)-ATP. 1-(5-Phospho-D-ribosyl)-ATP + Diphosphate <=> ATP + 5-Phospho-alpha-D-ribose 1-diphosphate (R01071, EC 2.4.2.17). Catalysed by ATP phosphoribosyltransferase: hisG (L1F29_01435); ATP phosphoribosyltransferase regulatory subunit: L1F29_01430.
(2) 1-(5-Phospho-D-ribosyl)-ATP <=> Phosphoribosyl-AMP. 1-(5-Phospho-D-ribosyl)-ATP + H2O <=> Phosphoribosyl-AMP + Diphosphate (R04035, EC 3.6.1.31). Catalysed by phosphoribosyl-AMP cyclohydrolase / phosphoribosyl-ATP pyrophosphohydrolase: hisIE (L1F29_01460).
(3) Phosphoribosyl-AMP <=> 5-(5-Phospho-D-ribosylaminoformimino)-1-(5-phosphoribosyl)-imidazole-4-carboxamide. Phosphoribosyl-AMP + H2O <=> 5-(5-Phospho-D-ribosylaminoformimino)-1-(5-phosphoribosyl)-imidazole-4-carboxamide (R04037, EC 3.5.4.19). Catalysed by phosphoribosyl-AMP cyclohydrolase / phosphoribosyl-ATP pyrophosphohydrolase: hisIE.
(4) 5-(5-Phospho-D-ribosylaminoformimino)-1-(5-phosphoribosyl)-imidazole-4-carboxamide <=> N-(5'-Phospho-D-1'-ribulosylformimino)-5-amino-1-(5''-phospho-D-ribosyl)-4-imidazolecarboxamide (R04640, EC 5.3.1.16). Catalysed by phosphoribosylformimino-5-aminoimidazole carboxamide ribotide isomerase: hisA (L1F29_21320).
(5) N-(5'-Phospho-D-1'-ribulosylformimino)-5-amino-1-(5''-phospho-D-ribosyl)-4-imidazolecarboxamide <=> D-erythro-1-(Imidazol-4-yl)glycerol 3-phosphate. N-(5'-Phospho-D-1'-ribulosylformimino)-5-amino-1-(5''-phospho-D-ribosyl)-4-imidazolecarboxamide + L-Glutamine <=> D-erythro-1-(Imidazol-4-yl)glycerol 3-phosphate + 1-(5'-Phosphoribosyl)-5-amino-4-imidazolecarboxamide + L-Glutamate (R04558, EC 4.3.2.10). Catalysed by imidazole glycerol-phosphate synthase subunit HisF: hisF (L1F29_01455); imidazole glycerol-phosphate synthase subunit HisH: hisH (L1F29_01450).
(6) D-erythro-1-(Imidazol-4-yl)glycerol 3-phosphate <=> 3-(Imidazol-4-yl)-2-oxopropyl phosphate. D-erythro-1-(Imidazol-4-yl)glycerol 3-phosphate <=> 3-(Imidazol-4-yl)-2-oxopropyl phosphate + H2O (R03457, EC 4.2.1.19). Catalysed by imidazoleglycerol-phosphate dehydratase: hisB (L1F29_01445), hisB (L1F29_30560).
(7) 3-(Imidazol-4-yl)-2-oxopropyl phosphate <=> L-Histidinol phosphate. L-Histidinol phosphate + 2-Oxoglutarate <=> 3-(Imidazol-4-yl)-2-oxopropyl phosphate + L-Glutamate (R03243, EC 2.6.1.9). Catalysed by histidinol-phosphate aminotransferase: hisC (L1F29_04090), hisC (L1F29_11540), hisC (L1F29_15365), hisC (L1F29_25145).
(8) L-Histidinol phosphate <=> L-Histidinol. L-Histidinol phosphate + H2O <=> L-Histidinol + Orthophosphate (R03013, EC 3.1.3.15). Catalysed by histidinol-phosphatase (PHP family): hisJ (L1F29_04095), L1F29_04455, L1F29_05450, L1F29_08140.
(9) L-Histidinol <=> L-Histidinal. L-Histidinol + NAD+ <=> L-Histidinal + NADH + H+ (R03012, EC 1.1.1.23). Catalysed by histidinol dehydrogenase: hisD (L1F29_01440).
(10) L-Histidinal <=> L-Histidine. L-Histidinal + H2O + NAD+ <=> L-Histidine + NADH + H+ (R01163, EC 1.1.1.23). Catalysed by histidinol dehydrogenase: hisD.

[Methionine biosynthesis, aspartate => homoserine => methionine (module M00017, complete in this genome)]
(1) L-Aspartate <=> 4-Phospho-L-aspartate. ATP + L-Aspartate <=> ADP + 4-Phospho-L-aspartate (R00480, EC 2.7.2.4). Catalysed by aspartate kinase: L1F29_10860, dapG (L1F29_12305).
(2) 4-Phospho-L-aspartate <=> L-Aspartate 4-semialdehyde. L-Aspartate 4-semialdehyde + Orthophosphate + NADP+ <=> 4-Phospho-L-aspartate + NADPH + H+ (R02291, EC 1.2.1.11). Catalysed by aspartate-semialdehyde dehydrogenase: L1F29_12300, asd (L1F29_28615).
(3) L-Aspartate 4-semialdehyde <=> L-Homoserine. L-Homoserine + NAD+ <=> L-Aspartate 4-semialdehyde + NADH + H+ (R01773, EC 1.1.1.3). Catalysed by homoserine dehydrogenase: L1F29_21955. Alternatively: L-Homoserine + NADP+ <=> L-Aspartate 4-semialdehyde + NADPH + H+ (R01775, EC 1.1.1.3). Catalysed by homoserine dehydrogenase: L1F29_21955.
(4) L-Homoserine <=> O-Succinyl-L-homoserine. Succinyl-CoA + L-Homoserine <=> CoA + O-Succinyl-L-homoserine (R01777, EC 2.3.1.46). Catalysed by homoserine O-succinyltransferase/O-acetyltransferase: metA (L1F29_08160).
(5) O-Succinyl-L-homoserine <=> L-Cystathionine. O-Succinyl-L-homoserine + L-Cysteine <=> L-Cystathionine + Succinate (R03260, EC 2.5.1.48). Catalysed by cystathionine gamma-synthase: L1F29_08165.
(6) From the product of step 3: L-Homoserine <=> O-Phospho-L-homoserine. ATP + L-Homoserine <=> ADP + O-Phospho-L-homoserine (R01771, EC 2.7.1.39). Catalysed by homoserine kinase: thrB (L1F29_21945); homoserine kinase type II: L1F29_27090, L1F29_28315.
(7) O-Phospho-L-homoserine <=> L-Cystathionine. Reaction R13363. No gene is listed for this step.
(8) L-Cystathionine <=> L-Homocysteine. L-Cystathionine + H2O <=> L-Homocysteine + Ammonia + Pyruvate (R01286, EC 4.4.1.13). Catalysed by cysteine-S-conjugate beta-lyase: L1F29_08170.
(9) L-Homocysteine <=> L-Methionine. 5-Methyltetrahydrofolate + L-Homocysteine <=> Tetrahydrofolate + L-Methionine (R00946, EC 2.1.1.13). Catalysed by 5-methyltetrahydrofolate--homocysteine methyltransferase: metH (L1F29_19660); methionine synthase / methylenetetrahydrofolate reductase (NADH): L1F29_20545. Alternatively: 5-Methyltetrahydropteroyltri-L-glutamate + L-Homocysteine <=> Tetrahydropteroyltri-L-glutamate + L-Methionine (R04405, EC 2.1.1.14). Catalysed by 5-methyltetrahydropteroyltriglutamate--homocysteine methyltransferase: metE (L1F29_07945), L1F29_25275.

[Pimeloyl-ACP biosynthesis, BioC-BioH pathway, malonyl-ACP => pimeloyl-ACP (module M00572, complete in this genome)]
(1) Malonyl-[acyl-carrier protein] <=> Malonyl-[acp] methyl ester. S-Adenosyl-L-methionine + Malonyl-[acyl-carrier protein] <=> S-Adenosyl-L-homocysteine + Malonyl-[acp] methyl ester (R09543, EC 2.1.1.197). Catalysed by malonyl-CoA O-methyltransferase: bioC (L1F29_16145).
(2) Malonyl-[acp] methyl ester <=> 3-Ketoglutaryl-[acp] methyl ester. Malonyl-[acp] methyl ester + Malonyl-[acyl-carrier protein] <=> 3-Ketoglutaryl-[acp] methyl ester + CO2 + Acyl-carrier protein (R10115, EC 2.3.1.179). Catalysed by 3-oxoacyl-[acyl-carrier-protein] synthase II: fabF, L1F29_19815.
(3) 3-Ketoglutaryl-[acp] methyl ester <=> 3-Hydroxyglutaryl-[acp] methyl ester. 3-Ketoglutaryl-[acp] methyl ester + NADPH + H+ <=> 3-Hydroxyglutaryl-[acp] methyl ester + NADP+ (R10116, EC 1.1.1.100). Catalysed by 3-oxoacyl-[acyl-carrier protein] reductase: L1F29_02485, L1F29_07915, fabG, L1F29_16035, L1F29_18860, L1F29_22635, L1F29_25475, L1F29_30050, L1F29_30780.
(4) 3-Hydroxyglutaryl-[acp] methyl ester <=> Enoylglutaryl-[acp] methyl ester. 3-Hydroxyglutaryl-[acp] methyl ester <=> Enoylglutaryl-[acp] methyl ester + H2O (R10117, EC 4.2.1.59). Catalysed by 3-hydroxyacyl-[acyl-carrier-protein] dehydratase: fabZ.
(5) Enoylglutaryl-[acp] methyl ester <=> Glutaryl-[acp] methyl ester. Enoylglutaryl-[acp] methyl ester + NADPH + H+ <=> Glutaryl-[acp] methyl ester + NADP+ (R10118, EC 1.3.1.10). Catalysed by enoyl-[acyl-carrier protein] reductase I: fabI.
(6) Glutaryl-[acp] methyl ester <=> 3-Ketopimeloyl-[acp] methyl ester. Glutaryl-[acp] methyl ester + Malonyl-[acyl-carrier protein] <=> 3-Ketopimeloyl-[acp] methyl ester + CO2 + Acyl-carrier protein (R10119, EC 2.3.1.179). Catalysed by 3-oxoacyl-[acyl-carrier-protein] synthase II: fabF, L1F29_19815.
(7) 3-Ketopimeloyl-[acp] methyl ester <=> 3-Hydroxypimeloyl-[acp] methyl ester. 3-Ketopimeloyl-[acp] methyl ester + NADPH + H+ <=> 3-Hydroxypimeloyl-[acp] methyl ester + NADP+ (R10120, EC 1.1.1.100). Catalysed by 3-oxoacyl-[acyl-carrier protein] reductase: L1F29_02485, L1F29_07915, fabG, L1F29_16035, L1F29_18860, L1F29_22635, L1F29_25475, L1F29_30050, L1F29_30780.
(8) 3-Hydroxypimeloyl-[acp] methyl ester <=> Enoylpimeloyl-[acp] methyl ester. 3-Hydroxypimeloyl-[acp] methyl ester <=> Enoylpimeloyl-[acp] methyl ester + H2O (R10121, EC 4.2.1.59). Catalysed by 3-hydroxyacyl-[acyl-carrier-protein] dehydratase: fabZ.
(9) Enoylpimeloyl-[acp] methyl ester <=> Pimeloyl-[acyl-carrier protein] methyl ester. Enoylpimeloyl-[acp] methyl ester + NADPH + H+ <=> Pimeloyl-[acyl-carrier protein] methyl ester + NADP+ (R10122, EC 1.3.1.10). Catalysed by enoyl-[acyl-carrier protein] reductase I: fabI.
(10) Pimeloyl-[acyl-carrier protein] methyl ester <=> Pimeloyl-[acyl-carrier protein]. Pimeloyl-[acyl-carrier protein] methyl ester + H2O <=> Pimeloyl-[acyl-carrier protein] + Methanol (R09725, EC 3.1.1.85). Catalysed by pimeloyl-[acyl-carrier protein] methyl ester esterase: L1F29_16150.

[C5 isoprenoid biosynthesis, non-mevalonate pathway (module M00096, complete in this genome)]
(1) D-Glyceraldehyde 3-phosphate + Pyruvate <=> 1-Deoxy-D-xylulose 5-phosphate. Pyruvate + D-Glyceraldehyde 3-phosphate <=> 1-Deoxy-D-xylulose 5-phosphate + CO2 (R05636, EC 2.2.1.7). Catalysed by 1-deoxy-D-xylulose-5-phosphate synthase: dxs (L1F29_10975).
(2) 1-Deoxy-D-xylulose 5-phosphate <=> 2-C-Methyl-D-erythritol 4-phosphate. 2-C-Methyl-D-erythritol 4-phosphate + NADP+ <=> 1-Deoxy-D-xylulose 5-phosphate + NADPH + H+ (R05688, EC 1.1.1.267). Catalysed by 1-deoxy-D-xylulose-5-phosphate reductoisomerase: L1F29_12200.
(3) 2-C-Methyl-D-erythritol 4-phosphate <=> 4-(Cytidine 5'-diphospho)-2-C-methyl-D-erythritol. 2-C-Methyl-D-erythritol 4-phosphate + CTP <=> 4-(Cytidine 5'-diphospho)-2-C-methyl-D-erythritol + Diphosphate (R05633, EC 2.7.7.60). Catalysed by 2-C-methyl-D-erythritol 4-phosphate cytidylyltransferase: ispD (L1F29_31375).
(4) 4-(Cytidine 5'-diphospho)-2-C-methyl-D-erythritol <=> 2-Phospho-4-(cytidine 5'-diphospho)-2-C-methyl-D-erythritol. 4-(Cytidine 5'-diphospho)-2-C-methyl-D-erythritol + ATP <=> 2-Phospho-4-(cytidine 5'-diphospho)-2-C-methyl-D-erythritol + ADP (R05634, EC 2.7.1.148). Catalysed by 4-diphosphocytidyl-2-C-methyl-D-erythritol kinase: ispE (L1F29_00170).
(5) 2-Phospho-4-(cytidine 5'-diphospho)-2-C-methyl-D-erythritol <=> 2-C-Methyl-D-erythritol 2,4-cyclodiphosphate. 2-Phospho-4-(cytidine 5'-diphospho)-2-C-methyl-D-erythritol <=> 2-C-Methyl-D-erythritol 2,4-cyclodiphosphate + CMP (R05637, EC 4.6.1.12). Catalysed by 2-C-methyl-D-erythritol 2,4-cyclodiphosphate synthase: ispF (L1F29_31370).
(6) 2-C-Methyl-D-erythritol 2,4-cyclodiphosphate <=> 1-Hydroxy-2-methyl-2-butenyl 4-diphosphate. 2-C-Methyl-D-erythritol 2,4-cyclodiphosphate + 2 Reduced ferredoxin <=> 1-Hydroxy-2-methyl-2-butenyl 4-diphosphate + H2O + 2 Oxidized ferredoxin (R08689, EC 1.17.7.1). Catalysed by (E)-4-hydroxy-3-methylbut-2-enyl-diphosphate synthase: ispG (L1F29_22140). Alternatively: 1-Hydroxy-2-methyl-2-butenyl 4-diphosphate + H2O + Oxidized flavodoxin <=> 2-C-Methyl-D-erythritol 2,4-cyclodiphosphate + Reduced flavodoxin (R10859, EC 1.17.7.3). Catalysed by (E)-4-hydroxy-3-methylbut-2-enyl-diphosphate synthase: ispG.
(7) 1-Hydroxy-2-methyl-2-butenyl 4-diphosphate <=> Isopentenyl diphosphate. 1-Hydroxy-2-methyl-2-butenyl 4-diphosphate + 2 Reduced ferredoxin + 2 H+ <=> Isopentenyl diphosphate + 2 Oxidized ferredoxin + H2O (R05884, EC 1.17.7.4). Catalysed by 4-hydroxy-3-methylbut-2-en-1-yl diphosphate reductase: L1F29_08270.
(8) Isopentenyl diphosphate <=> Dimethylallyl diphosphate (R01123, EC 5.3.3.2). Catalysed by isopentenyl-diphosphate Delta-isomerase: fni (L1F29_08870).

[Heme biosynthesis, bacteria, glutamyl-tRNA => coproporphyrin III => heme (module M00926, complete in this genome)]
(1) L-Glutamyl-tRNA(Glu) <=> (S)-4-Amino-5-oxopentanoate. L-Glutamyl-tRNA(Glu) + NADPH + H+ <=> (S)-4-Amino-5-oxopentanoate + tRNA(Glu) + NADP+ (R04109, EC 1.2.1.70). Catalysed by glutamyl-tRNA reductase: hemA (L1F29_22110).
(2) (S)-4-Amino-5-oxopentanoate <=> 5-Aminolevulinate. 5-Aminolevulinate <=> (S)-4-Amino-5-oxopentanoate (R02272, EC 5.4.3.8). Catalysed by glutamate-1-semialdehyde 2,1-aminomutase: L1F29_03240, L1F29_20185, hemL (L1F29_22080), L1F29_23770.
(3) 5-Aminolevulinate <=> Porphobilinogen. 2 5-Aminolevulinate <=> Porphobilinogen + 2 H2O (R00036, EC 4.2.1.24). Catalysed by porphobilinogen synthase: hemB (L1F29_22085).
(4) Porphobilinogen <=> Hydroxymethylbilane. 4 Porphobilinogen + H2O <=> Hydroxymethylbilane + 4 Ammonia (R00084, EC 2.5.1.61). Catalysed by hydroxymethylbilane synthase: hemC (L1F29_22095).
(5) Hydroxymethylbilane <=> Uroporphyrinogen III. Hydroxymethylbilane <=> Uroporphyrinogen III + H2O (R03165, EC 4.2.1.75). Catalysed by uroporphyrinogen-III synthase: L1F29_16505; uroporphyrinogen III methyltransferase / synthase: cobA (L1F29_22090).
(6) Uroporphyrinogen III <=> Coproporphyrinogen III. Uroporphyrinogen III <=> Coproporphyrinogen III + 4 CO2 (R03197, EC 4.1.1.37). Catalysed by uroporphyrinogen decarboxylase: hemE (L1F29_22505).
(7) Coproporphyrinogen III <=> Coproporphyrin III. Coproporphyrinogen III + 3 Oxygen <=> Coproporphyrin III + 3 Hydrogen peroxide (R04178, EC 1.3.3.15). Catalysed by protoporphyrinogen/coproporphyrinogen III oxidase: L1F29_16560, hemG (L1F29_22495).
(8) Coproporphyrin III <=> Fe-coproporphyrin III. Fe-coproporphyrin III + 2 H+ <=> Coproporphyrin III + Fe2+ (R11329, EC 4.99.1.9). Catalysed by protoporphyrin/coproporphyrin ferrochelatase: hemH (L1F29_22500).
(9) Fe-coproporphyrin III <=> Heme. Fe-coproporphyrin III + 2 Hydrogen peroxide <=> Heme + 2 CO2 + 4 H2O (R11522, EC 1.3.98.5). Catalysed by hydrogen peroxide-dependent heme synthase: L1F29_08005.

[Lysine biosynthesis, DAP aminotransferase pathway, aspartate => lysine (module M00527, complete in this genome)]
(1) L-Aspartate <=> 4-Phospho-L-aspartate. Reaction R00480 (L1F29_10860, dapG), as in step 1 of module M00017.
(2) 4-Phospho-L-aspartate <=> L-Aspartate 4-semialdehyde. Reaction R02291 (L1F29_12300, asd), as in step 2 of module M00017.
(3) L-Aspartate 4-semialdehyde <=> (2S,4S)-4-Hydroxy-2,3,4,5-tetrahydrodipicolinate. L-Aspartate 4-semialdehyde + Pyruvate <=> (2S,4S)-4-Hydroxy-2,3,4,5-tetrahydrodipicolinate + H2O (R10147, EC 4.3.3.7). Catalysed by 4-hydroxy-tetrahydrodipicolinate synthase: L1F29_09200, dapA (L1F29_12310), L1F29_15360, dapA (L1F29_28995), L1F29_29895.
(4) (2S,4S)-4-Hydroxy-2,3,4,5-tetrahydrodipicolinate <=> 2,3,4,5-Tetrahydrodipicolinate. 2,3,4,5-Tetrahydrodipicolinate + NAD+ + H2O <=> (2S,4S)-4-Hydroxy-2,3,4,5-tetrahydrodipicolinate + NADH + H+ (R04198, EC 1.17.1.8). Catalysed by 4-hydroxy-tetrahydrodipicolinate reductase: dapB (L1F29_11620). Alternatively: 2,3,4,5-Tetrahydrodipicolinate + NADP+ + H2O <=> (2S,4S)-4-Hydroxy-2,3,4,5-tetrahydrodipicolinate + NADPH + H+ (R04199, EC 1.17.1.8). Catalysed by 4-hydroxy-tetrahydrodipicolinate reductase: dapB.
(5) 2,3,4,5-Tetrahydrodipicolinate <=> LL-2,6-Diaminoheptanedioate. LL-2,6-Diaminoheptanedioate + 2-Oxoglutarate <=> 2,3,4,5-Tetrahydrodipicolinate + L-Glutamate + H2O (R07613, EC 2.6.1.83). Catalysed by LL-diaminopimelate aminotransferase: L1F29_10520, L1F29_25105.
(6) LL-2,6-Diaminoheptanedioate <=> meso-2,6-Diaminoheptanedioate (R02735, EC 5.1.1.7). Catalysed by diaminopimelate epimerase: dapF (L1F29_20550).
(7) meso-2,6-Diaminoheptanedioate <=> L-Lysine. meso-2,6-Diaminoheptanedioate <=> L-Lysine + CO2 (R00451, EC 4.1.1.20). Catalysed by diaminopimelate decarboxylase: lysA (L1F29_11185).

[Riboflavin biosynthesis, plants and bacteria, GTP => riboflavin/FMN/FAD (module M00125, complete in this genome)]
(1) GTP <=> 2,5-Diamino-6-(5-phospho-D-ribosylamino)pyrimidin-4(3H)-one. GTP + 4 H2O <=> Formate + 2,5-Diamino-6-(5-phospho-D-ribosylamino)pyrimidin-4(3H)-one + 2 Orthophosphate (R00425, EC 3.5.4.25). Catalysed by 3,4-dihydroxy 2-butanone 4-phosphate synthase / GTP cyclohydrolase II: L1F29_11205.
(2) 2,5-Diamino-6-(5-phospho-D-ribosylamino)pyrimidin-4(3H)-one <=> 5-Amino-6-(5'-phosphoribosylamino)uracil. 2,5-Diamino-6-(5-phospho-D-ribosylamino)pyrimidin-4(3H)-one + H2O <=> 5-Amino-6-(5'-phosphoribosylamino)uracil + Ammonia (R03459, EC 3.5.4.26). Catalysed by diaminohydroxyphosphoribosylaminopyrimidine deaminase / 5-amino-6-(5-phosphoribosylamino)uracil reductase: ribD (L1F29_11195).
(3) 5-Amino-6-(5'-phosphoribosylamino)uracil <=> 5-Amino-6-(5'-phospho-D-ribitylamino)uracil. 5-Amino-6-(5'-phospho-D-ribitylamino)uracil + NADP+ <=> 5-Amino-6-(5'-phosphoribosylamino)uracil + NADPH + H+ (R03458, EC 1.1.1.193). Catalysed by diaminohydroxyphosphoribosylaminopyrimidine deaminase / 5-amino-6-(5-phosphoribosylamino)uracil reductase: ribD.
(4) 5-Amino-6-(5'-phospho-D-ribitylamino)uracil <=> 5-Amino-6-(1-D-ribitylamino)uracil. Reaction R07280. No gene is listed for this step.
(5) New starting compound: D-Ribulose 5-phosphate <=> L-3,4-Dihydroxybutan-2-one 4-phosphate. D-Ribulose 5-phosphate <=> L-3,4-Dihydroxybutan-2-one 4-phosphate + Formate (R07281, EC 4.1.99.12). Catalysed by 3,4-dihydroxy 2-butanone 4-phosphate synthase / GTP cyclohydrolase II: L1F29_11205.
(6) 5-Amino-6-(1-D-ribitylamino)uracil + L-3,4-Dihydroxybutan-2-one 4-phosphate <=> 6,7-Dimethyl-8-(D-ribityl)lumazine. 5-Amino-6-(1-D-ribitylamino)uracil + L-3,4-Dihydroxybutan-2-one 4-phosphate <=> 6,7-Dimethyl-8-(D-ribityl)lumazine + 2 H2O + Orthophosphate (R04457, EC 2.5.1.78). Catalysed by 6,7-dimethyl-8-ribityllumazine synthase: ribE (L1F29_11210).
(7) 6,7-Dimethyl-8-(D-ribityl)lumazine <=> Riboflavin. 2 6,7-Dimethyl-8-(D-ribityl)lumazine <=> Riboflavin + 5-Amino-6-(1-D-ribitylamino)uracil (R00066, EC 2.5.1.9). Catalysed by riboflavin synthase: ribE (L1F29_11200).
(8) Riboflavin <=> FMN. ATP + Riboflavin <=> ADP + FMN (R00549, EC 2.7.1.26). Catalysed by riboflavin kinase / FMN adenylyltransferase: L1F29_12260.
(9) FMN <=> FAD. ATP + FMN <=> Diphosphate + FAD (R00161, EC 2.7.7.2). Catalysed by riboflavin kinase / FMN adenylyltransferase: L1F29_12260.

[Deoxyribonucleotide biosynthesis, ADP/GDP/CDP/UDP => dATP/dGTP/dCTP/dUTP (module M00053, complete in this genome)]
(1) ADP <=> dADP. dADP + Thioredoxin disulfide + H2O <=> Thioredoxin + ADP (R02017, EC 1.17.4.1). Catalysed by ribonucleoside-diphosphate reductase alpha chain: L1F29_21015, L1F29_25265; ribonucleoside-diphosphate reductase beta chain: L1F29_25270.
(2) dADP <=> dATP. ATP + dADP <=> ADP + dATP (R01137, EC 2.7.4.6). Catalysed by nucleoside-diphosphate kinase: ndk (L1F29_06205), ndk (L1F29_06895), ndk (L1F29_11480).
(3) New starting compound: GDP <=> dGDP. dGDP + Thioredoxin disulfide + H2O <=> GDP + Thioredoxin (R02019, EC 1.17.4.1). Catalysed by ribonucleoside-diphosphate reductase alpha chain: L1F29_21015, L1F29_25265; ribonucleoside-diphosphate reductase beta chain: L1F29_25270.
(4) dGDP <=> dGTP. ATP + dGDP <=> ADP + dGTP (R01857, EC 2.7.4.6). Catalysed by nucleoside-diphosphate kinase: ndk.
(5) New starting compound: CDP <=> dCDP. dCDP + Thioredoxin disulfide + H2O <=> Thioredoxin + CDP (R02024, EC 1.17.4.1). Catalysed by ribonucleoside-diphosphate reductase alpha chain: L1F29_21015, L1F29_25265; ribonucleoside-diphosphate reductase beta chain: L1F29_25270.
(6) dCDP <=> dCTP. ATP + dCDP <=> ADP + dCTP (R02326, EC 2.7.4.6). Catalysed by nucleoside-diphosphate kinase: ndk.
(7) New starting compound: UDP <=> dUDP. dUDP + Thioredoxin disulfide + H2O <=> Thioredoxin + UDP (R02018, EC 1.17.4.1). Catalysed by ribonucleoside-diphosphate reductase alpha chain: L1F29_21015, L1F29_25265; ribonucleoside-diphosphate reductase beta chain: L1F29_25270.
(8) dUDP <=> dUTP. ATP + dUDP <=> ADP + dUTP (R02331, EC 2.7.4.6). Catalysed by nucleoside-diphosphate kinase: ndk.

[PreQ1 biosynthesis, GTP => 7-Aminomethyl-7-deazaguanine (module M00988, complete in this genome)]
(1) GTP <=> Formamidopyrimidine nucleoside triphosphate. Reaction R00428 (folE), as in step 1 of module M00126.
(2) Formamidopyrimidine nucleoside triphosphate <=> 2,5-Diaminopyrimidine nucleoside triphosphate. Reaction R05046 (folE), as in step 2 of module M00126.
(3) 2,5-Diaminopyrimidine nucleoside triphosphate <=> 2,5-Diamino-6-(5'-triphosphoryl-3',4'-trihydroxy-2'-oxopentyl)-amino-4-oxopyrimidine. Reaction R05048 (folE), as in step 3 of module M00126.
(4) 2,5-Diamino-6-(5'-triphosphoryl-3',4'-trihydroxy-2'-oxopentyl)-amino-4-oxopyrimidine <=> 7,8-Dihydroneopterin 3'-triphosphate. Reaction R04639 (folE), as in step 4 of module M00126.
(5) 7,8-Dihydroneopterin 3'-triphosphate <=> 6-Carboxy-5,6,7,8-tetrahydropterin. 7,8-Dihydroneopterin 3'-triphosphate + H2O <=> 6-Carboxy-5,6,7,8-tetrahydropterin + Acetaldehyde + Triphosphate (R09959, EC 4.1.2.50). Catalysed by 6-pyruvoyltetrahydropterin/6-carboxytetrahydropterin synthase: queD (L1F29_03825).
(6) 6-Carboxy-5,6,7,8-tetrahydropterin <=> 7-Carboxy-7-carbaguanine. 6-Carboxy-5,6,7,8-tetrahydropterin <=> 7-Carboxy-7-carbaguanine + Ammonia (R10002, EC 4.3.99.3). Catalysed by 7-carboxy-7-deazaguanine synthase: queE (L1F29_03830).
(7) 7-Carboxy-7-carbaguanine <=> 7-Cyano-7-carbaguanine. 2 ATP + Ammonia + 7-Carboxy-7-carbaguanine <=> 2 AMP + 2 Diphosphate + 7-Cyano-7-carbaguanine (R09978, EC 6.3.4.20). Catalysed by 7-cyano-7-deazaguanine synthase: queC (L1F29_03820).
(8) 7-Cyano-7-carbaguanine <=> 7-Aminomethyl-7-carbaguanine. 7-Aminomethyl-7-carbaguanine + 2 NADP+ <=> 7-Cyano-7-carbaguanine + 2 NADPH + 2 H+ (R07605, EC 1.7.1.13). Catalysed by 7-cyano-7-deazaguanine reductase: queF (L1F29_04435).

[Methylcitrate cycle (module M00982, complete in this genome)]
(1) Oxaloacetate + Propanoyl-CoA <=> 2-Methylcitrate. 2-Methylcitrate + CoA <=> Propanoyl-CoA + Oxaloacetate + H2O (R00931, EC 2.3.3.5). Catalysed by 2-methylcitrate synthase: citZ, prpC.
(2) 2-Methylcitrate <=> 2-Methyl-trans-aconitate. Reaction R11263. No gene is listed for this step.
(3) 2-Methyl-trans-aconitate <=> (Z)-But-2-ene-1,2,3-tricarboxylate. Reaction R11264. No gene is listed for this step.
* Alternative to steps 2-3: 2-Methylcitrate <=> (Z)-But-2-ene-1,2,3-tricarboxylate. 2-Methylcitrate <=> (Z)-But-2-ene-1,2,3-tricarboxylate + H2O (R04424, EC 4.2.1.79). Catalysed by 2-methylcitrate dehydratase: L1F29_12905.
(4) (Z)-But-2-ene-1,2,3-tricarboxylate <=> (2S,3R)-3-Hydroxybutane-1,2,3-tricarboxylate. (2S,3R)-3-Hydroxybutane-1,2,3-tricarboxylate <=> (Z)-But-2-ene-1,2,3-tricarboxylate + H2O (R04425, EC 4.2.1.99). Catalysed by aconitate hydratase A / 2-methylisocitrate dehydratase: acnA.
(5) (2S,3R)-3-Hydroxybutane-1,2,3-tricarboxylate <=> Succinate. (2S,3R)-3-Hydroxybutane-1,2,3-tricarboxylate <=> Pyruvate + Succinate (R00409, EC 4.1.3.30). Catalysed by methylisocitrate lyase: prpB (L1F29_12895).
(6) Succinate <=> Fumarate. Reaction R02164 (sdhA, sdhB, L1F29_08090), as in step 8 of module M00009.
(7) Fumarate <=> (S)-Malate. Reaction R01082 (L1F29_24485, fumC), as in step 9 of module M00009.
(8) (S)-Malate <=> Oxaloacetate. Reaction R00342 (mdh), as in step 10 of module M00009. Alternatively: Reaction R00361 (L1F29_33625), as in step 10 of module M00009.

[Shikimate pathway, phosphoenolpyruvate + erythrose-4P => chorismate (module M00022, complete in this genome)]
(1) Phosphoenolpyruvate + D-Erythrose 4-phosphate <=> 2-Dehydro-3-deoxy-D-arabino-heptonate 7-phosphate. Phosphoenolpyruvate + D-Erythrose 4-phosphate + H2O <=> 2-Dehydro-3-deoxy-D-arabino-heptonate 7-phosphate + Orthophosphate (R01826, EC 2.5.1.54). Catalysed by 3-deoxy-7-phosphoheptulonate synthase: aroF (L1F29_08280); 3-deoxy-7-phosphoheptulonate synthase / chorismate mutase: L1F29_22970.
(2) 2-Dehydro-3-deoxy-D-arabino-heptonate 7-phosphate <=> 3-Dehydroquinate. 2-Dehydro-3-deoxy-D-arabino-heptonate 7-phosphate <=> 3-Dehydroquinate + Orthophosphate (R03083, EC 4.2.3.4). Catalysed by 3-dehydroquinate synthase: aroB (L1F29_11500).
(3) 3-Dehydroquinate <=> 3-Dehydroshikimate. 3-Dehydroquinate <=> 3-Dehydroshikimate + H2O (R03084, EC 4.2.1.10). Catalysed by 3-dehydroquinate dehydratase II: aroQ (L1F29_10845).
(4) 3-Dehydroshikimate <=> Shikimate. Shikimate + NADP+ <=> 3-Dehydroshikimate + NADPH + H+ (R02413, EC 1.1.1.25). Catalysed by shikimate dehydrogenase: L1F29_09570.
(5) Shikimate <=> Shikimate 3-phosphate. ATP + Shikimate <=> ADP + Shikimate 3-phosphate (R02412, EC 2.7.1.71). Catalysed by shikimate kinase: L1F29_20765.
(6) Shikimate 3-phosphate <=> 5-O-(1-Carboxyvinyl)-3-phosphoshikimate. Phosphoenolpyruvate + Shikimate 3-phosphate <=> Orthophosphate + 5-O-(1-Carboxyvinyl)-3-phosphoshikimate (R03460, EC 2.5.1.19). Catalysed by 3-phosphoshikimate 1-carboxyvinyltransferase: aroA (L1F29_20750), aroA (L1F29_26615).
(7) 5-O-(1-Carboxyvinyl)-3-phosphoshikimate <=> Chorismate. 5-O-(1-Carboxyvinyl)-3-phosphoshikimate <=> Chorismate + Orthophosphate (R01714, EC 4.2.3.5). Catalysed by chorismate synthase: aroC (L1F29_11495), aroC (L1F29_13730).

[Pyrimidine deoxyribonucleotide biosynthesis, UDP => dTTP (module M00938, complete in this genome)]
(1) UDP <=> dUDP. Reaction R02018 (L1F29_21015, L1F29_25265, L1F29_25270), as in step 7 of module M00053.
(2) dUDP <=> dUTP. Reaction R02331 (ndk), as in step 8 of module M00053.
(3) dUTP <=> dUMP. dUTP + H2O <=> dUMP + Diphosphate (R02100, EC 3.6.1.23). Catalysed by dUTP diphosphatase: dut (L1F29_12285).
(4) dUMP <=> dTMP. dUMP + 5,10-Methylenetetrahydrofolate <=> Dihydrofolate + dTMP (R02101, EC 2.1.1.45). Catalysed by thymidylate synthase: thyA (L1F29_19505). Alternatively: 5,10-Methylenetetrahydrofolate + dUMP + NADPH + H+ <=> Tetrahydrofolate + dTMP + NADP+ (R06613, EC 2.1.1.148). Catalysed by thymidylate synthase (FAD): thyX (L1F29_27600).
(5) dTMP <=> dTDP. ATP + dTMP <=> ADP + dTDP (R02094, EC 2.7.4.9). Catalysed by dTMP kinase: tmk (L1F29_00085).
(6) dTDP <=> dTTP. ATP + dTDP <=> ADP + dTTP (R02093, EC 2.7.4.6). Catalysed by nucleoside-diphosphate kinase: ndk.

[UDP-MurNAc biosynthesis, Fru-6P => UDP-MurNAc (module M00995, complete in this genome)]
(1) D-Fructose 6-phosphate <=> D-Glucosamine 6-phosphate. L-Glutamine + D-Fructose 6-phosphate <=> L-Glutamate + D-Glucosamine 6-phosphate (R00768, EC 2.6.1.16). Catalysed by glutamine---fructose-6-phosphate transaminase (isomerizing): L1F29_21485, glmS (L1F29_30905).
(2) D-Glucosamine 6-phosphate <=> alpha-D-Glucosamine 1-phosphate. alpha-D-Glucosamine 1-phosphate <=> D-Glucosamine 6-phosphate (R02060, EC 5.4.2.10). Catalysed by phosphoglucosamine mutase: glmM (L1F29_13825), glmM (L1F29_30910).
(3) alpha-D-Glucosamine 1-phosphate <=> N-Acetyl-alpha-D-glucosamine 1-phosphate. Acetyl-CoA + alpha-D-Glucosamine 1-phosphate <=> CoA + N-Acetyl-alpha-D-glucosamine 1-phosphate (R05332, EC 2.3.1.157). Catalysed by bifunctional UDP-N-acetylglucosamine pyrophosphorylase / glucosamine-1-phosphate N-acetyltransferase: glmU (L1F29_00190).
(4) N-Acetyl-alpha-D-glucosamine 1-phosphate <=> UDP-N-acetyl-alpha-D-glucosamine. UTP + N-Acetyl-alpha-D-glucosamine 1-phosphate <=> Diphosphate + UDP-N-acetyl-alpha-D-glucosamine (R00416, EC 2.7.7.23). Catalysed by bifunctional UDP-N-acetylglucosamine pyrophosphorylase / glucosamine-1-phosphate N-acetyltransferase: glmU.
(5) UDP-N-acetyl-alpha-D-glucosamine <=> UDP-N-acetyl-3-(1-carboxyvinyl)-D-glucosamine. Phosphoenolpyruvate + UDP-N-acetyl-alpha-D-glucosamine <=> UDP-N-acetyl-3-(1-carboxyvinyl)-D-glucosamine + Orthophosphate (R00660, EC 2.5.1.7). Catalysed by UDP-N-acetylglucosamine 1-carboxyvinyltransferase: L1F29_01275, murA (L1F29_10425), murA (L1F29_27185), murA (L1F29_31875).
